One subsystem of AGORA2 Escherichia coli O26 H11 str CVM9952, a genome-scale metabolic model of Escherichia coli O26 H11 str CVM9952, version 2.01: 18 reactions and 17 genes.

reaction | equation | compartment | EC | gene rule | PMID
L-aspartate oxidase | L-aspartate + H2O + O2 → Hydrogen peroxide + Ammonium + Oxaloacetate | cytosol | 1.4.3.16 | BD54_RS06630 | -
L-aspartate oxidase | L-aspartate + Fumarate → H+ + Iminoaspartate + Succinate | cytosol | 1.4.3.16 | - | -
quinolinate synthase | Dihydroxyacetone phosphate + Iminoaspartate → 2 H2O + phosphate + quinolinate(2-) | cytosol | 4.1.99.- | 1163738.3.4754.peg | -
Nicotinate-Nucleotide Diphosphorylase (Carboxylating) | 2 H+ + 5-Phospho-alpha-D-ribose 1-diphosphate + quinolinate(2-) → CO2 + Nicotinate D-ribonucleotide + Diphosphate | cytosol | 2.4.2.19 | 1163738.3.3350.peg | -
Nicotinate-Nucleotide Adenylyltransferase | ATP + H+ + Nicotinate D-ribonucleotide → Deamino-NAD+ + Diphosphate | cytosol | 2.7.7.1, 2.7.7.18 | 1163738.3.215.peg | -
NAD synthase (nh3) | ATP + Deamino-NAD+ + Ammonium → AMP + H+ + NAD+ + Diphosphate | cytosol | 6.3.1.5, 6.3.5.1 | 1163738.3.512.peg | -
Nicotinate-nucleotide dimethylbenzimidazole phosphoribosyltransferase | 5,6-Dimethylbenzimidazole + Nicotinate D-ribonucleotide → N1-(5-Phospho-alpha-D-ribosyl)-5,6-dimethylbenzimidazole + H+ + Nicotinate | cytosol | 2.4.2.21 | BD54_RS15590 | -
NAPRTase | H+ + Nicotinate + 5-Phospho-alpha-D-ribose 1-diphosphate → Nicotinate D-ribonucleotide + Diphosphate | cytosol | 2.4.2.11 | BD54_RS21225 | -
Nicotinate D-Ribonucleotide Phosphohydrolase | H2O + Nicotinate D-ribonucleotide → Nicotinate D-ribonucleoside + phosphate | cytosol | 3.1.3.-, 3.1.3.5 | BD54_RS11645 or BD54_RS06820 | -
nucleotide phosphatase | H+ + Nicotinate + alpha-D-Ribose 1-phosphate ⇌ Nicotinate D-ribonucleoside + phosphate | cytosol | 2.4.2.1 | BD54_RS17390 | -
L-aspartate oxidase | L-aspartate + O2 → Hydrogen peroxide + H+ + Iminoaspartate | cytosol | 1.4.3.16 | 1163738.3.4169.peg | -
NAD Kinase | ATP + NAD+ → ADP + H+ + NADP+ | cytosol | 2.7.1.23 | BD54_RS05020 | -
NAD kinase (dTTP) | dTTP + NAD+ → dTDP + H+ + NADP+ | cytosol | 2.7.1.23 | BD54_RS05020 | -
nicotinamide-nucleotide adenylyltransferase | ATP + H+ + NMN → NAD+ + Diphosphate | cytosol | 2.7.7.1, 2.7.7.18 | BD54_RS17420 | -
NMN phosphatase | ADP + H+ + NMN → ATP + N-Ribosylnicotinamide | cytosol | 3.1.3.2 | BD54_RS17420 | -
Purine-Nucleoside Phosphorylase | phosphate + N-Ribosylnicotinamide ⇌ H+ + Nicotinamide + alpha-D-Ribose 1-phosphate | cytosol | 2.4.2.-, 2.4.2.1 | BD54_RS17390 | -
nicotinamidase | H2O + Nicotinamide → Nicotinate + Ammonium | cytosol | 3.5.1.19 | BD54_RS07350 | -
NAD(P) transhydrogenase (B-specific) | NAD+ + NADPH ⇌ NADH + NADP+ | cytosol | 1.6.1.1 | BD54_RS04725 or BD54_RS14690 or BD54_RS14695 | -

Genes: BD54_RS06630, 1163738.3.4169.peg, BD54_RS05020, 1163738.3.512.peg, BD54_RS21225, BD54_RS17420, BD54_RS07350, 1163738.3.215.peg, BD54_RS15590, 1163738.3.3350.peg, BD54_RS17390, BD54_RS11645, BD54_RS06820, 1163738.3.4754.peg, BD54_RS04725, BD54_RS14690, BD54_RS14695

Subsystem: NAD metabolism